Butanoate metabolism in Staphylococcus aureus subsp aureus A017934 97
Subsystem of AGORA2 Staphylococcus aureus subsp aureus A017934 97, a genome-scale metabolic model of Staphylococcus aureus subsp aureus A017934 97, version 2.01. It holds 4 reactions and 5 genes.

reaction | equation | compartment | EC | gene rule | PMID
ACLDC: acetolactate decarboxylase | (S)-2-Acetolactate + H+ => (R)-Acetoin + CO2 | cytosol | 4.1.1.5 | SHAG_RS14175 or SHAG_RS16050 | -
ACTNDH: acetoin dehydrogenase complex | (R)-Acetoin + CoA + NAD+ <=> Acetaldehyde + Acetyl-CoA + H+ + NADH | cytosol | 2.3.1.190 | - | -
BTDD_RR: R R butanediol dehydrogenase | R R 2 3 Butanediol + NAD+ <=> (R)-Acetoin + H+ + NADH | cytosol | 1.1.1.4 | SHAG_RS17070 | -
ACOAD1: acyl-CoA dehydrogenase (butanoyl-CoA) | crotonoyl-CoA(4-) + H+ + NADH <=> Butanoyl-CoA + NAD+ | cytosol | 1.3.8.1 | SHAG_RS17310 or SHAG_RS14545 | -